Pentose and glucuronate interconversions in Salmonella enterica subsp enterica serovar Enteritidis str CDC 2010K 0956
Subsystem of AGORA2 Salmonella enterica subsp enterica serovar Enteritidis str CDC 2010K 0956, a genome-scale metabolic model of Salmonella enterica subsp enterica serovar Enteritidis str CDC 2010K 0956, version 2.01. It holds 16 reactions and 18 genes.

1. arabinose-5-phosphate isomerase (A5PISO), EC 5.3.1.13
   D-ribulose 5-phosphate(2-) ⇌ D-Arabinose 5-phosphate  (cytosol)
   Genes: SEEE0956_RS29665
   MetaNetX MNXR300

2. altronate hydrolase (ALTRH), EC 4.2.1.7
   D-Altronate → 2-Dehydro-3-deoxy-D-gluconate + Water  (cytosol)
   Genes: SEEE0956_RS44055
   MetaNetX MNXR686

3. 2-dehydro-3-deoxygluconokinase (DDGLK), EC 2.7.1.178, 2.7.1.45
   2-Dehydro-3-deoxy-D-gluconate + ATP → 2-Dehydro-3-deoxy-D-gluconate 6-phosphate + ADP + proton  (cytosol)
   Genes: SEEE0956_RS37150

4. L-arabinose isomerase (ARAI), EC 5.3.1.4
   L-arabinose ⇌ L-Ribulose  (cytosol)
   Genes: SEEE0956_RS46210
   MetaNetX MNXR5440

5. glucuronate isomerase (D-glucuronate) (GUI1), EC 5.3.1.12
   D-glucuronate ⇌ D-Fructuronate  (cytosol)
   Genes: SEEE0956_RS28800
   MetaNetX MNXR2849

6. Mannonate oxidoreductase (MANAO), EC 1.1.1.57
   D-Mannonate + Nicotinamide adenine dinucleotide ⇌ D-Fructuronate + proton + Nicotinamide adenine dinucleotide - reduced  (cytosol)
   Genes: SEEE0956_RS37555 or SEEE0956_RS28215 or SEEE0956_RS28795
   MetaNetX MNXR3421

7. glucuronate isomerase (D-galacturonate) (GUI2), EC 5.3.1.12
   D-Galacturonate ⇌ D-Tagaturonate  (cytosol)
   Genes: SEEE0956_RS28800
   MetaNetX MNXR84894

8. 3-keto-L-gulonate 6-phosphate decarboxylase (KG6PDC), EC 4.1.1.85
   3-keto-L-gulonate-6-phosphate + proton → Carbon dioxide + L-Xylulose 5-phosphate  (cytosol)
   Genes: SEEE0956_RS41795
   MetaNetX MNXR3177

9. L-ribulose-5-phosphate 3-epimerase (RB5PE), EC 5.1.3.22, 5.-.-.-
   L-Ribulose 5-phosphate ⇌ L-Xylulose 5-phosphate  (cytosol)
   Genes: 886723.3.1990_38.peg or 886723.3.2612_38.peg or 886723.3.3770_37.peg
   MetaNetX MNXR5347

10. Lacaldehyde reductase (R-propane-1,2-diol forming), NADPH (LCARRy), EC 1.1.1.21
   proton + (R)-lactaldehyde + Nicotinamide adenine dinucleotide phosphate - reduced ⇌ (R)-propane-1,2-diol + Nicotinamide adenine dinucleotide phosphate  (cytosol)
   Genes: SEEE0956_RS35650
   MetaNetX MNXR15079

11. D-mannonate hydrolyase (MNNH), EC 4.2.1.8
   D-Mannonate → 2-Dehydro-3-deoxy-D-gluconate + Water  (cytosol)
   Genes: SEEE0956_RS28790
   MetaNetX MNXR3617

12. L-ribulose-phosphate 4-epimerase (RBP4E), EC 5.1.3.4
   L-Ribulose 5-phosphate ⇌ D-xylulose 5-phosphate(2-)  (cytosol)
   Genes: SEEE0956_RS46215
   MetaNetX MNXR4588

13. Rhamnulokinase (RMK2), EC 2.7.1.5
   ATP + L-xylulose ⇌ ADP + proton + L-Xylulose 1-phosphate  (cytosol)
   Genes: SEEE0956_RS33475
   MetaNetX MNXR73818

14. xylose isomerase (XYLI1), EC 5.3.1.5
   aldehydo-D-xylose ⇌ D-xylulose  (cytosol)
   Genes: SEEE0956_RS25280
   MetaNetX MNXR93714

15. 3-Dehydro-L-gulonate:NAD+ 2-oxidoreductase (3DGUR), EC 1.1.1.130
   3-dehydro-L-gulonate + Nicotinamide adenine dinucleotide phosphate ⇌ (4R,5S)-4,5,6-trihydroxy-2,3-dioxohexanoate + proton + Nicotinamide adenine dinucleotide phosphate - reduced  (cytosol)
   Genes: SEEE0956_RS25315
   MetaNetX MNXR5409

16. 2,3 dioxo-L-gulonate reductase (DOGULNR), EC 1.1.1.-
   (4R,5S)-4,5,6-trihydroxy-2,3-dioxohexanoate + proton + Nicotinamide adenine dinucleotide - reduced → 3-dehydro-L-gulonate + Nicotinamide adenine dinucleotide  (cytosol)
   Genes: SEEE0956_RS25315
   MetaNetX MNXR1722